model_Lplantarum (BioSystemsUM/merlinv4_paper): Glycerolipid metabolism
Organism: Lactiplantibacillus plantarum WCFS1
10 reactions and 15 genes.

- D-Glucose 1-phosphate + UTP <=> Diphosphate + UDP-glucose in the inside. UTP + D-Glucose 1-phosphate <=> Diphosphate + UDP-glucose (EC 2.7.7.64, 2.7.7.9), encoded by lp_0757.
- 1,2-Diacyl-sn-glycerol + UDP-glucose <=> 1,2-Diacyl-3-alpha-D-glucosyl-sn-glycerol + UDP in the inside. UDP-glucose + 1,2-Diacyl-sn-glycerol <=> UDP + 1,2-Diacyl-3-alpha-D-glucosyl-sn-glycerol (EC 2.4.1.337), encoded by lp_1275.
- H2O + Digalactosyl-diacylglycerol <=> 1,2-Diacyl-3-beta-D-galactosyl-sn-glycerol + D-Galactose in the inside. Digalactosyl-diacylglycerol + H2O <=> 1,2-Diacyl-3-beta-D-galactosyl-sn-glycerol + D-Galactose (EC 3.2.1.22), encoded by lp_3485.
- Propane-1,3-diol + NAD+ <=> H+ + NADH + 3-Hydroxypropanal in the inside. Propane-1,3-diol + NAD+ <=> 3-Hydroxypropanal + NADH + H+ (EC 1.1.1.202), encoded by lp_3051.
- Acyl-[acyl-carrier protein] + Orthophosphate <=> Acyl-carrier protein + Acyl phosphate in the inside. Acyl-[acyl-carrier protein] + Orthophosphate <=> Acyl phosphate + Acyl-carrier protein (EC 2.3.1.274), encoded by lp_1628.
- sn-Glycerol 3-phosphate + Acyl phosphate <=> 1-Acyl-sn-glycerol 3-phosphate + Orthophosphate in the inside. Acyl phosphate + sn-Glycerol 3-phosphate <=> 1-Acyl-sn-glycerol 3-phosphate + Orthophosphate (EC 2.3.1.275), encoded by lp_1842.
- D-Glycerate + ATP <=> ADP + 3-Phospho-D-glycerate in the inside. ATP + D-Glycerate <=> ADP + 3-Phospho-D-glycerate (EC 2.7.1.31), encoded by lp_3266.
- Phosphoenolpyruvate + Glycerone <=> Glycerone phosphate + Pyruvate in the inside. Phosphoenolpyruvate + Glycerone <=> Pyruvate + Glycerone phosphate (EC 2.7.1.121), encoded by lp_0168 or lp_0170 or lp_0169.
- ATP + Glycerol <=> sn-Glycerol 3-phosphate + ADP in the inside. ATP + Glycerol <=> ADP + sn-Glycerol 3-phosphate (EC 2.7.1.30), encoded by lp_1250 or lp_0370 or lp_0834.
- ATP + 1,2-Diacyl-sn-glycerol <=> ADP + Phosphatidate in the inside. ATP + 1,2-Diacyl-sn-glycerol <=> ADP + Phosphatidate (EC 2.7.1.107), encoded by lp_1150 or lp_1968.